Pathway: Biosynthesis of various siderophores - Microbulbifer sp. A4B17
KEGG pathway mii00975
Organism: Microbulbifer sp. A4B17 (Prokaryotes > Bacteria > other Gammaproteobacteria > Microbulbifer)
The steps and any description are KEGG's general ones. This genome's genes are matched to them by orthology.
Class: Metabolism > Biosynthesis of other secondary metabolites

Petrobactin biosynthesis, spermidine => petrobactin (module M01060, partly present):
1) 3-Dehydroshikimate => 3,4-Dihydroxybenzoate. 3-Dehydroshikimate <=> 3,4-Dihydroxybenzoate + H2O (R01627, EC 4.2.1.118). Catalysed by 3-dehydroshikimate dehydratase: BTJ40_19060.
2) 3,4-Dihydroxybenzoate => (3,4-Dihydroxybenzoyl)adenylate. ATP + 3,4-Dihydroxybenzoate <=> Diphosphate + (3,4-Dihydroxybenzoyl)adenylate (R12576, EC 6.2.1.62). Catalysed by 3,4-dihydroxybenzoate---[aryl-carrier protein] ligase: BTJ40_19050.
3) (3,4-Dihydroxybenzoyl)adenylate => 3,4-Dihydroxybenzoyl-[aryl-carrier protein]. (3,4-Dihydroxybenzoyl)adenylate + Aryl-carrier protein <=> AMP + 3,4-Dihydroxybenzoyl-[aryl-carrier protein] (R12577, EC 6.2.1.62). Catalysed by 3,4-dihydroxybenzoate---[aryl-carrier protein] ligase: BTJ40_19050.
4) New starting compound: Spermidine + Citrate => N-Citryl-spermidine. Spermidine + Citrate + ATP <=> N-Citryl-spermidine + AMP + Diphosphate (R12596, EC 6.3.2.-). Catalysed by spermidine-citrate ligase: BTJ40_19040.
5) N-Citryl-spermidine => N8,N'8-Citryl-bis(spermidine). N-Citryl-spermidine + Spermidine + ATP <=> N8,N'8-Citryl-bis(spermidine) + AMP + Diphosphate (R12598, EC 6.3.2.-). Catalysed by 3,4-dihydroxybenzoyl-citryl-spermidine/N-citryl-spermidine--spermidine ligase: BTJ40_19045.
6) N8,N'8-Citryl-bis(spermidine) => N1-(3,4-Dihydroxybenzoyl)-N8,N'8-citryl-bis(spermidine). N8,N'8-Citryl-bis(spermidine) + 3,4-Dihydroxybenzoyl-[aryl-carrier protein] <=> N1-(3,4-Dihydroxybenzoyl)-N8,N'8-citryl-bis(spermidine) + Aryl-carrier protein (R12600). Catalysed by petrobactin synthase: BTJ40_19055.
7) From the product of step 4: N-Citryl-spermidine + 3,4-Dihydroxybenzoyl-[aryl-carrier protein] => N1-(3,4-Dihydroxybenzoyl)-N8-citryl spermidine. N-Citryl-spermidine + 3,4-Dihydroxybenzoyl-[aryl-carrier protein] <=> N1-(3,4-Dihydroxybenzoyl)-N8-citryl spermidine + Aryl-carrier protein (R12597). Catalysed by petrobactin synthase: BTJ40_19055.
8) N1-(3,4-Dihydroxybenzoyl)-N8-citryl spermidine => N1-(3,4-Dihydroxybenzoyl)-N8,N'8-citryl-bis(spermidine). N1-(3,4-Dihydroxybenzoyl)-N8-citryl spermidine + Spermidine + ATP <=> N1-(3,4-Dihydroxybenzoyl)-N8,N'8-citryl-bis(spermidine) + AMP + Diphosphate (R12599, EC 6.3.2.-). Catalysed by 3,4-dihydroxybenzoyl-citryl-spermidine/N-citryl-spermidine--spermidine ligase: BTJ40_19045.
9) N1-(3,4-Dihydroxybenzoyl)-N8,N'8-citryl-bis(spermidine) => Petrobactin. N1-(3,4-Dihydroxybenzoyl)-N8,N'8-citryl-bis(spermidine) + 3,4-Dihydroxybenzoyl-[aryl-carrier protein] <=> Petrobactin + Aryl-carrier protein (R12601). Catalysed by petrobactin synthase: BTJ40_19055.
